Thiamine metabolism in Streptococcus anginosus 1_2_62CV
Subsystem of AGORA 1.03 Streptococcus anginosus 1_2_62CV, a genome-scale metabolic model of Streptococcus anginosus 1_2_62CV. It holds 4 reactions and 5 genes.

1. hydroxymethylpyrimidine kinase (ATP), EC 2.7.1.49
   4-Amino-5-hydroxymethyl-2-methylpyrimidine + ATP -> 4-Amino-2-methyl-5-phosphomethylpyrimidine + ADP + H+  (cytosol)
   Genes: 742820.3.peg.1217

2. phosphomethylpyrimidine kinase, EC 2.7.4.7
   4-Amino-2-methyl-5-phosphomethylpyrimidine + ATP -> 2-Methyl-4-amino-5-hydroxymethylpyrimidine diphosphate + ADP  (cytosol)
   Genes: 742820.3.peg.1217

3. thiazole phosphate synthesis
   ATP + L-cysteine + 1-deoxy-D-xylulose 5-phosphate + L-tyrosine -> 4-Hydroxy-benzyl alcohol + 4-Methyl-5-(2-phosphoethyl)-thiazole + L-alanine + AMP + CO2 + H2O + H+ + Diphosphate  (cytosol)
   Genes: 742820.3.peg.316 and 742820.3.peg.670 and 742820.3.peg.671

4. Thiamin Pyrophosphokinase (Ec 2.7.6.2)
   ATP + Thiamin -> AMP + H+ + Thiamine diphosphate  (cytosol)
   Genes: 742820.3.peg.1374